Mada85 (Talon-Jost/SynCom): stearate biosynthesis II (bacteria and plants) (part 1 of 2)
Organism: an organism or community that the file does not name
96 reactions and 18 genes.

1. Butanoate:CoA ligase (AMP-forming), EC 6.2.1.2, 6.2.1.3
   ATP + CoA + Butyrate -> PPi + H+ + AMP + Butyryl-CoA  (cytosol)
   Genes: gnl_DSMZ_unitig_0_quiver_consensus_1211454_1209952 or gnl_DSMZ_unitig_0_quiver_consensus_3286483_3284906 or gnl_DSMZ_unitig_0_quiver_consensus_3289985_3288405 or gnl_DSMZ_unitig_0_quiver_consensus_516706_518142 or gnl_DSMZ_unitig_0_quiver_consensus_912892_911357
   KEGG R01176; MetaNetX MNXR106852

2. Palmitate:CoA ligase (AMP-forming), EC 6.2.1.2, 6.2.1.3
   ATP + CoA + Palmitate -> PPi + H+ + AMP + Palmitoyl-CoA  (cytosol)
   Genes: gnl_DSMZ_unitig_0_quiver_consensus_1211454_1209952 or gnl_DSMZ_unitig_0_quiver_consensus_3286483_3284906 or gnl_DSMZ_unitig_0_quiver_consensus_3289985_3288405 or gnl_DSMZ_unitig_0_quiver_consensus_516706_518142 or gnl_DSMZ_unitig_0_quiver_consensus_912892_911357
   KEGG R01280; MetaNetX MNXR99153

3. FACOAL140(ISO), EC 6.2.1.2, 6.2.1.3
   ATP + CoA + fa1 -> PPi + AMP + fa1coa  (cytosol)
   Genes: gnl_DSMZ_unitig_0_quiver_consensus_1211454_1209952 or gnl_DSMZ_unitig_0_quiver_consensus_3286483_3284906 or gnl_DSMZ_unitig_0_quiver_consensus_3289985_3288405 or gnl_DSMZ_unitig_0_quiver_consensus_516706_518142 or gnl_DSMZ_unitig_0_quiver_consensus_912892_911357

4. FACOAL150(anteiso), EC 6.2.1.2, 6.2.1.3
   ATP + CoA + fa4 -> PPi + AMP + fa4coa  (cytosol)
   Genes: gnl_DSMZ_unitig_0_quiver_consensus_1211454_1209952 or gnl_DSMZ_unitig_0_quiver_consensus_3286483_3284906 or gnl_DSMZ_unitig_0_quiver_consensus_3289985_3288405 or gnl_DSMZ_unitig_0_quiver_consensus_516706_518142 or gnl_DSMZ_unitig_0_quiver_consensus_912892_911357

5. FACOAL150(ISO), EC 6.2.1.2, 6.2.1.3
   ATP + CoA + fa3 -> PPi + AMP + fa3coa  (cytosol)
   Genes: gnl_DSMZ_unitig_0_quiver_consensus_1211454_1209952 or gnl_DSMZ_unitig_0_quiver_consensus_3286483_3284906 or gnl_DSMZ_unitig_0_quiver_consensus_3289985_3288405 or gnl_DSMZ_unitig_0_quiver_consensus_516706_518142 or gnl_DSMZ_unitig_0_quiver_consensus_912892_911357

6. FACOAL160(ISO), EC 6.2.1.2, 6.2.1.3
   ATP + CoA + fa6 -> PPi + AMP + fa6coa  (cytosol)
   Genes: gnl_DSMZ_unitig_0_quiver_consensus_1211454_1209952 or gnl_DSMZ_unitig_0_quiver_consensus_3286483_3284906 or gnl_DSMZ_unitig_0_quiver_consensus_3289985_3288405 or gnl_DSMZ_unitig_0_quiver_consensus_516706_518142 or gnl_DSMZ_unitig_0_quiver_consensus_912892_911357

7. FACOAL170(anteiso), EC 6.2.1.2, 6.2.1.3
   ATP + CoA + fa12 -> PPi + AMP + fa12coa  (cytosol)
   Genes: gnl_DSMZ_unitig_0_quiver_consensus_1211454_1209952 or gnl_DSMZ_unitig_0_quiver_consensus_3286483_3284906 or gnl_DSMZ_unitig_0_quiver_consensus_3289985_3288405 or gnl_DSMZ_unitig_0_quiver_consensus_516706_518142 or gnl_DSMZ_unitig_0_quiver_consensus_912892_911357

8. FACOAL170(ISO), EC 6.2.1.2, 6.2.1.3
   ATP + CoA + fa11 -> PPi + AMP + fa11coa  (cytosol)
   Genes: gnl_DSMZ_unitig_0_quiver_consensus_1211454_1209952 or gnl_DSMZ_unitig_0_quiver_consensus_3286483_3284906 or gnl_DSMZ_unitig_0_quiver_consensus_3289985_3288405 or gnl_DSMZ_unitig_0_quiver_consensus_516706_518142 or gnl_DSMZ_unitig_0_quiver_consensus_912892_911357

9. Dodecanoyl-[acyl-carrier protein]:malonyl-CoA C-acyltransferase(decarboxylating, oxoacyl- and enoyl-reducing), EC 2.3.1.86
   H+ + NADH + (2E)-Dodecenoyl-[acp] -> NAD + Dodecanoyl-ACP  (cytosol)
   Genes: gnl_DSMZ_unitig_0_quiver_consensus_1211454_1209952 or gnl_DSMZ_unitig_0_quiver_consensus_1603439_1601883 or gnl_DSMZ_unitig_0_quiver_consensus_1694749_1694015 or gnl_DSMZ_unitig_0_quiver_consensus_230616_232151 or gnl_DSMZ_unitig_0_quiver_consensus_2468407_2469864 or gnl_DSMZ_unitig_0_quiver_consensus_3286444_3284924 or gnl_DSMZ_unitig_0_quiver_consensus_3290006_3288423 or gnl_DSMZ_unitig_0_quiver_consensus_516676_518130 or gnl_DSMZ_unitig_0_quiver_consensus_912853_911351
   KEGG R04724; MetaNetX MNXR109080

10. dodecanoyl-[acyl-carrier-protein]:malonyl-[acyl-carrier-protein] C-acyltransferase (decarboxylating), EC 2.3.1.86
   H+ + Dodecanoyl-ACP + Malonyl-acyl-carrierprotein- -> CO2 + 3-oxotetradecanoyl-acp + ACP  (cytosol)
   Genes: gnl_DSMZ_unitig_0_quiver_consensus_1211454_1209952 or gnl_DSMZ_unitig_0_quiver_consensus_1603439_1601883 or gnl_DSMZ_unitig_0_quiver_consensus_1950703_1951665 or gnl_DSMZ_unitig_0_quiver_consensus_1952090_1953304 or gnl_DSMZ_unitig_0_quiver_consensus_230616_232151 or gnl_DSMZ_unitig_0_quiver_consensus_2468407_2469864 or gnl_DSMZ_unitig_0_quiver_consensus_3286444_3284924 or gnl_DSMZ_unitig_0_quiver_consensus_3290006_3288423 or gnl_DSMZ_unitig_0_quiver_consensus_516676_518130 or gnl_DSMZ_unitig_0_quiver_consensus_912853_911351
   KEGG R04726; MetaNetX MNXR109082

11. (3R)-3-Hydroxytetradecanoyl-[acyl-carrier-protein]:NADP+ oxidoreductase, EC 2.3.1.86
   NADP + HMA <-> H+ + NADPH + 3-oxotetradecanoyl-acp  (cytosol)
   Genes: gnl_DSMZ_unitig_0_quiver_consensus_1211454_1209952 or gnl_DSMZ_unitig_0_quiver_consensus_1603439_1601883 or gnl_DSMZ_unitig_0_quiver_consensus_230616_232151 or gnl_DSMZ_unitig_0_quiver_consensus_2468407_2469864 or gnl_DSMZ_unitig_0_quiver_consensus_3286444_3284924 or gnl_DSMZ_unitig_0_quiver_consensus_3290006_3288423 or gnl_DSMZ_unitig_0_quiver_consensus_511825_511067 or gnl_DSMZ_unitig_0_quiver_consensus_516676_518130 or gnl_DSMZ_unitig_0_quiver_consensus_912853_911351
   KEGG R04566; MetaNetX MNXR94944

12. Dodecanoyl-[acyl-carrier-protein] hydrolase, EC 3.1.2.21
   H2O + Dodecanoyl-ACP -> H+ + ACP + ddca  (cytosol)
   Genes: gnl_DSMZ_unitig_0_quiver_consensus_2976207_2978387 or gnl_DSMZ_unitig_0_quiver_consensus_3016166_3018358
   KEGG R04014; MetaNetX MNXR108591

13. acyl-coenzyme A ligase, EC 6.2.1.2, 6.2.1.3
   ATP + CoA + ddca -> PPi + H+ + AMP + Lauroyl-CoA  (cytosol)
   Genes: gnl_DSMZ_unitig_0_quiver_consensus_1211454_1209952 or gnl_DSMZ_unitig_0_quiver_consensus_3286483_3284906 or gnl_DSMZ_unitig_0_quiver_consensus_3289985_3288405 or gnl_DSMZ_unitig_0_quiver_consensus_516706_518142 or gnl_DSMZ_unitig_0_quiver_consensus_912892_911357
   MetaNetX MNXR120051

14. (3R)-3-Hydroxybutanoyl-[acyl-carrier-protein] hydro-lyase, EC 4.2.1.59, 4.2.1.58, 4.2.1.60, 4.2.1.61
   (R)-3-Hydroxybutanoyl-[acyl-carrier protein] -> H2O + But-2-enoyl-[acyl-carrier protein]  (cytosol)
   KEGG R04428; MetaNetX MNXR94886

15. Butyryl-[acyl-carrier protein]:malonyl-CoA C-acyltransferase(decarboxylating, oxoacyl- and enoyl-reducing), EC 2.3.1.86
   H+ + NADH + But-2-enoyl-[acyl-carrier protein] -> NAD + Butyryl-ACP  (cytosol)
   Genes: gnl_DSMZ_unitig_0_quiver_consensus_1211454_1209952 or gnl_DSMZ_unitig_0_quiver_consensus_1603439_1601883 or gnl_DSMZ_unitig_0_quiver_consensus_1694749_1694015 or gnl_DSMZ_unitig_0_quiver_consensus_230616_232151 or gnl_DSMZ_unitig_0_quiver_consensus_2468407_2469864 or gnl_DSMZ_unitig_0_quiver_consensus_3286444_3284924 or gnl_DSMZ_unitig_0_quiver_consensus_3290006_3288423 or gnl_DSMZ_unitig_0_quiver_consensus_516676_518130 or gnl_DSMZ_unitig_0_quiver_consensus_912853_911351
   KEGG R04429; MetaNetX MNXR108883

16. butyryl-[acyl-carrier protein]:malonyl-[acyl-carrier-protein] C-acyltransferase (decarboxylating), EC 2.3.1.86
   H+ + Butyryl-ACP + Malonyl-acyl-carrierprotein- -> CO2 + 3-Oxohexanoyl-[acp] + ACP  (cytosol)
   Genes: gnl_DSMZ_unitig_0_quiver_consensus_1211454_1209952 or gnl_DSMZ_unitig_0_quiver_consensus_1603439_1601883 or gnl_DSMZ_unitig_0_quiver_consensus_1950703_1951665 or gnl_DSMZ_unitig_0_quiver_consensus_1952090_1953304 or gnl_DSMZ_unitig_0_quiver_consensus_230616_232151 or gnl_DSMZ_unitig_0_quiver_consensus_2468407_2469864 or gnl_DSMZ_unitig_0_quiver_consensus_3286444_3284924 or gnl_DSMZ_unitig_0_quiver_consensus_3290006_3288423 or gnl_DSMZ_unitig_0_quiver_consensus_516676_518130 or gnl_DSMZ_unitig_0_quiver_consensus_912853_911351
   KEGG R04952; MetaNetX MNXR109245

17. (3R)-3-Hydroxyhexanoyl-[acyl-carrier-protein]:NADP+ oxidoreductase, EC 2.3.1.86
   NADP + D-3-Hydroxyhexanoyl-[acp] <-> H+ + NADPH + 3-Oxohexanoyl-[acp]  (cytosol)
   Genes: gnl_DSMZ_unitig_0_quiver_consensus_1211454_1209952 or gnl_DSMZ_unitig_0_quiver_consensus_1603439_1601883 or gnl_DSMZ_unitig_0_quiver_consensus_230616_232151 or gnl_DSMZ_unitig_0_quiver_consensus_2468407_2469864 or gnl_DSMZ_unitig_0_quiver_consensus_3286444_3284924 or gnl_DSMZ_unitig_0_quiver_consensus_3290006_3288423 or gnl_DSMZ_unitig_0_quiver_consensus_511825_511067 or gnl_DSMZ_unitig_0_quiver_consensus_516676_518130 or gnl_DSMZ_unitig_0_quiver_consensus_912853_911351
   KEGG R04953; MetaNetX MNXR94952

18. 3-hydroxyacyl-[acyl-carrier-protein] dehydratase (n-C4:0), EC 4.2.1.59, 4.2.1.58, 4.2.1.60, 4.2.1.61
   (R)-3-Hydroxyacyl-[acyl-carrier protein] <-> H2O + But-2-enoyl-[acyl-carrier protein]  (cytosol)

19. (3R)-3-Hydroxybutanoyl-[acyl-carrier-protein] hydro-lyase, EC 2.3.1.86
   D-3-Hydroxyhexanoyl-[acp] <-> H2O + (2E)-Hexenoyl-[acp]  (cytosol)
   Genes: gnl_DSMZ_unitig_0_quiver_consensus_1211454_1209952 or gnl_DSMZ_unitig_0_quiver_consensus_1603439_1601883 or gnl_DSMZ_unitig_0_quiver_consensus_230616_232151 or gnl_DSMZ_unitig_0_quiver_consensus_2468407_2469864 or gnl_DSMZ_unitig_0_quiver_consensus_3286444_3284924 or gnl_DSMZ_unitig_0_quiver_consensus_3290006_3288423 or gnl_DSMZ_unitig_0_quiver_consensus_516676_518130 or gnl_DSMZ_unitig_0_quiver_consensus_912853_911351
   KEGG R04954; MetaNetX MNXR94887

20. Hexanoyl-[acyl-carrier protein]:malonyl-CoA C-acyltransferase(decarboxylating, oxoacyl- and enoyl-reducing), EC 2.3.1.86
   H+ + NADH + (2E)-Hexenoyl-[acp] -> NAD + Hexanoyl-ACP  (cytosol)
   Genes: gnl_DSMZ_unitig_0_quiver_consensus_1211454_1209952 or gnl_DSMZ_unitig_0_quiver_consensus_1603439_1601883 or gnl_DSMZ_unitig_0_quiver_consensus_1694749_1694015 or gnl_DSMZ_unitig_0_quiver_consensus_230616_232151 or gnl_DSMZ_unitig_0_quiver_consensus_2468407_2469864 or gnl_DSMZ_unitig_0_quiver_consensus_3286444_3284924 or gnl_DSMZ_unitig_0_quiver_consensus_3290006_3288423 or gnl_DSMZ_unitig_0_quiver_consensus_516676_518130 or gnl_DSMZ_unitig_0_quiver_consensus_912853_911351
   KEGG R04955; MetaNetX MNXR109246

21. hexanoyl-[acyl-carrier protein]:malonyl-[acyl-carrier-protein] C-acyltransferase (decarboxylating), EC 2.3.1.86
   H+ + Hexanoyl-ACP + Malonyl-acyl-carrierprotein- -> CO2 + 3-oxooctanoyl-acp + ACP  (cytosol)
   Genes: gnl_DSMZ_unitig_0_quiver_consensus_1211454_1209952 or gnl_DSMZ_unitig_0_quiver_consensus_1603439_1601883 or gnl_DSMZ_unitig_0_quiver_consensus_1950703_1951665 or gnl_DSMZ_unitig_0_quiver_consensus_1952090_1953304 or gnl_DSMZ_unitig_0_quiver_consensus_230616_232151 or gnl_DSMZ_unitig_0_quiver_consensus_2468407_2469864 or gnl_DSMZ_unitig_0_quiver_consensus_3286444_3284924 or gnl_DSMZ_unitig_0_quiver_consensus_3290006_3288423 or gnl_DSMZ_unitig_0_quiver_consensus_516676_518130 or gnl_DSMZ_unitig_0_quiver_consensus_912853_911351
   KEGG R04957; MetaNetX MNXR109248

22. (3R)-3-Hydroxyoctanoyl-[acyl-carrier-protein]:NADP+ oxidoreductase, EC 2.3.1.86
   NADP + (R)-3-Hydroxyoctanoyl-[acyl-carrier protein] <-> H+ + NADPH + 3-oxooctanoyl-acp  (cytosol)
   Genes: gnl_DSMZ_unitig_0_quiver_consensus_1211454_1209952 or gnl_DSMZ_unitig_0_quiver_consensus_1603439_1601883 or gnl_DSMZ_unitig_0_quiver_consensus_230616_232151 or gnl_DSMZ_unitig_0_quiver_consensus_2468407_2469864 or gnl_DSMZ_unitig_0_quiver_consensus_3286444_3284924 or gnl_DSMZ_unitig_0_quiver_consensus_3290006_3288423 or gnl_DSMZ_unitig_0_quiver_consensus_511825_511067 or gnl_DSMZ_unitig_0_quiver_consensus_516676_518130 or gnl_DSMZ_unitig_0_quiver_consensus_912853_911351
   KEGG R04536; MetaNetX MNXR94953

23. (3R)-3-Hydroxypalmitoyl-[acyl-carrier-protein] hydro-lyase, EC 2.3.1.86
   R-3-hydroxypalmitoyl-acyl-carrierprotein- <-> H2O + (2E)-Hexadecenoyl-[acp]  (cytosol)
   Genes: gnl_DSMZ_unitig_0_quiver_consensus_1211454_1209952 or gnl_DSMZ_unitig_0_quiver_consensus_1603439_1601883 or gnl_DSMZ_unitig_0_quiver_consensus_230616_232151 or gnl_DSMZ_unitig_0_quiver_consensus_2468407_2469864 or gnl_DSMZ_unitig_0_quiver_consensus_3286444_3284924 or gnl_DSMZ_unitig_0_quiver_consensus_3290006_3288423 or gnl_DSMZ_unitig_0_quiver_consensus_516676_518130 or gnl_DSMZ_unitig_0_quiver_consensus_912853_911351
   KEGG R04544; MetaNetX MNXR94881

24. Hexadecanoyl-[acyl-carrier protein]:malonyl-CoA C-acyltransferase(decarboxylating, oxoacyl- and enoyl-reducing), EC 2.3.1.86
   H+ + NADH + (2E)-Hexadecenoyl-[acp] -> NAD + hexadecanoyl-acp  (cytosol)
   Genes: gnl_DSMZ_unitig_0_quiver_consensus_1211454_1209952 or gnl_DSMZ_unitig_0_quiver_consensus_1603439_1601883 or gnl_DSMZ_unitig_0_quiver_consensus_1694749_1694015 or gnl_DSMZ_unitig_0_quiver_consensus_230616_232151 or gnl_DSMZ_unitig_0_quiver_consensus_2468407_2469864 or gnl_DSMZ_unitig_0_quiver_consensus_3286444_3284924 or gnl_DSMZ_unitig_0_quiver_consensus_3290006_3288423 or gnl_DSMZ_unitig_0_quiver_consensus_516676_518130 or gnl_DSMZ_unitig_0_quiver_consensus_912853_911351
   KEGG R04969; MetaNetX MNXR109258

25. trans hexadecenoyl-[acp] reductase, EC 1.3.1.9
   H+ + NADH + (2E)-Hexadecenoyl-[acp] -> NAD + Palmitoyl-ACP  (cytosol)
   Genes: gnl_DSMZ_unitig_0_quiver_consensus_1694749_1694015

26. 3-oxoacyl-[acyl-carrier-protein] synthase (n-C18:0), EC 2.3.1.179, 2.3.1.41
   H+ + Malonyl-acyl-carrierprotein- + Palmitoyl-ACP -> CO2 + ACP + 3-Oxooctadecanoyl-[acyl-carrier protein]  (cytosol)
   Genes: gnl_DSMZ_unitig_0_quiver_consensus_1952090_1953304

27. 3-oxoacyl-[acyl-carrier-protein] reductase (n-C18:0), EC 1.1.1.100
   H+ + NADPH + 3-Oxooctadecanoyl-[acyl-carrier protein] <-> NADP + R-3-Hydroxyoctadecanoyl-acyl-carrierprotein-  (cytosol)
   Genes: gnl_DSMZ_unitig_0_quiver_consensus_511825_511067

28. 3-hydroxyacyl-[acyl-carrier-protein] dehydratase (n-C18:0), EC 4.2.1.59, 4.2.1.58, 4.2.1.60, 4.2.1.61
   R-3-Hydroxyoctadecanoyl-acyl-carrierprotein- -> H2O + trans-octadec-2-enoyl-[acyl-carrier protein]  (cytosol)
   KEGG R07764; MetaNetX MNXR94883

29. (3R)-3-Hydroxybutanoyl-[acyl-carrier-protein] hydro-lyase, EC 2.3.1.86
   (R)-3-Hydroxyoctanoyl-[acyl-carrier protein] -> H2O + (2E)-Octenoyl-[acp]  (cytosol)
   Genes: gnl_DSMZ_unitig_0_quiver_consensus_1211454_1209952 or gnl_DSMZ_unitig_0_quiver_consensus_1603439_1601883 or gnl_DSMZ_unitig_0_quiver_consensus_230616_232151 or gnl_DSMZ_unitig_0_quiver_consensus_2468407_2469864 or gnl_DSMZ_unitig_0_quiver_consensus_3286444_3284924 or gnl_DSMZ_unitig_0_quiver_consensus_3290006_3288423 or gnl_DSMZ_unitig_0_quiver_consensus_516676_518130 or gnl_DSMZ_unitig_0_quiver_consensus_912853_911351
   KEGG R04537; MetaNetX MNXR94888

30. Octanoyl-[acyl-carrier protein]:malonyl-CoA C-acyltransferase(decarboxylating, oxoacyl- and enoyl-reducing), EC 2.3.1.86
   H+ + NADH + (2E)-Octenoyl-[acp] -> NAD + Octanoyl-ACP  (cytosol)
   Genes: gnl_DSMZ_unitig_0_quiver_consensus_1211454_1209952 or gnl_DSMZ_unitig_0_quiver_consensus_1603439_1601883 or gnl_DSMZ_unitig_0_quiver_consensus_1694749_1694015 or gnl_DSMZ_unitig_0_quiver_consensus_230616_232151 or gnl_DSMZ_unitig_0_quiver_consensus_2468407_2469864 or gnl_DSMZ_unitig_0_quiver_consensus_3286444_3284924 or gnl_DSMZ_unitig_0_quiver_consensus_3290006_3288423 or gnl_DSMZ_unitig_0_quiver_consensus_516676_518130 or gnl_DSMZ_unitig_0_quiver_consensus_912853_911351
   KEGG R04958; MetaNetX MNXR109249

31. Octanoyl-[acyl-carrier protein]:malonyl-[acyl-carrier-protein] C-acyltransferase (decarboxylating), EC 2.3.1.86
   H+ + Octanoyl-ACP + Malonyl-acyl-carrierprotein- -> CO2 + 3-oxodecanoyl-acp + ACP  (cytosol)
   Genes: gnl_DSMZ_unitig_0_quiver_consensus_1211454_1209952 or gnl_DSMZ_unitig_0_quiver_consensus_1603439_1601883 or gnl_DSMZ_unitig_0_quiver_consensus_1950703_1951665 or gnl_DSMZ_unitig_0_quiver_consensus_1952090_1953304 or gnl_DSMZ_unitig_0_quiver_consensus_230616_232151 or gnl_DSMZ_unitig_0_quiver_consensus_2468407_2469864 or gnl_DSMZ_unitig_0_quiver_consensus_3286444_3284924 or gnl_DSMZ_unitig_0_quiver_consensus_3290006_3288423 or gnl_DSMZ_unitig_0_quiver_consensus_516676_518130 or gnl_DSMZ_unitig_0_quiver_consensus_912853_911351
   KEGG R04960; MetaNetX MNXR109251

32. (3R)-3-Hydroxydecanoyl-[acyl-carrier-protein]:NADP+ oxidoreductase, EC 2.3.1.86
   H+ + NADPH + 3-oxodecanoyl-acp -> NADP + (R)-3-Hydroxydecanoyl-[acyl-carrier protein]  (cytosol)
   Genes: gnl_DSMZ_unitig_0_quiver_consensus_1211454_1209952 or gnl_DSMZ_unitig_0_quiver_consensus_1603439_1601883 or gnl_DSMZ_unitig_0_quiver_consensus_230616_232151 or gnl_DSMZ_unitig_0_quiver_consensus_2468407_2469864 or gnl_DSMZ_unitig_0_quiver_consensus_3286444_3284924 or gnl_DSMZ_unitig_0_quiver_consensus_3290006_3288423 or gnl_DSMZ_unitig_0_quiver_consensus_511825_511067 or gnl_DSMZ_unitig_0_quiver_consensus_516676_518130 or gnl_DSMZ_unitig_0_quiver_consensus_912853_911351
   KEGG R04534; MetaNetX MNXR94941

33. (3R)-3-Hydroxybutanoyl-[acyl-carrier-protein] hydro-lyase, EC 2.3.1.86
   (R)-3-Hydroxydecanoyl-[acyl-carrier protein] <-> H2O + (2E)-Decenoyl-[acp]  (cytosol)
   Genes: gnl_DSMZ_unitig_0_quiver_consensus_1211454_1209952 or gnl_DSMZ_unitig_0_quiver_consensus_1603439_1601883 or gnl_DSMZ_unitig_0_quiver_consensus_230616_232151 or gnl_DSMZ_unitig_0_quiver_consensus_2468407_2469864 or gnl_DSMZ_unitig_0_quiver_consensus_3286444_3284924 or gnl_DSMZ_unitig_0_quiver_consensus_3290006_3288423 or gnl_DSMZ_unitig_0_quiver_consensus_516676_518130 or gnl_DSMZ_unitig_0_quiver_consensus_912853_911351
   KEGG R04535; MetaNetX MNXR94876

34. Decanoyl-[acyl-carrier protein]:malonyl-CoA C-acyltransferase(decarboxylating, oxoacyl- and enoyl-reducing), EC 2.3.1.86
   H+ + NADH + (2E)-Decenoyl-[acp] -> NAD + Decanoyl-ACP  (cytosol)
   Genes: gnl_DSMZ_unitig_0_quiver_consensus_1211454_1209952 or gnl_DSMZ_unitig_0_quiver_consensus_1603439_1601883 or gnl_DSMZ_unitig_0_quiver_consensus_1694749_1694015 or gnl_DSMZ_unitig_0_quiver_consensus_230616_232151 or gnl_DSMZ_unitig_0_quiver_consensus_2468407_2469864 or gnl_DSMZ_unitig_0_quiver_consensus_3286444_3284924 or gnl_DSMZ_unitig_0_quiver_consensus_3290006_3288423 or gnl_DSMZ_unitig_0_quiver_consensus_516676_518130 or gnl_DSMZ_unitig_0_quiver_consensus_912853_911351
   KEGG R04961; MetaNetX MNXR109252

35. Decanoyl-[acyl-carrier protein]:malonyl-[acyl-carrier-protein] C-acyltransferase (decarboxylating), EC 2.3.1.86
   H+ + Decanoyl-ACP + Malonyl-acyl-carrierprotein- -> CO2 + 3-oxododecanoyl-acp + ACP  (cytosol)
   Genes: gnl_DSMZ_unitig_0_quiver_consensus_1211454_1209952 or gnl_DSMZ_unitig_0_quiver_consensus_1603439_1601883 or gnl_DSMZ_unitig_0_quiver_consensus_1950703_1951665 or gnl_DSMZ_unitig_0_quiver_consensus_1952090_1953304 or gnl_DSMZ_unitig_0_quiver_consensus_230616_232151 or gnl_DSMZ_unitig_0_quiver_consensus_2468407_2469864 or gnl_DSMZ_unitig_0_quiver_consensus_3286444_3284924 or gnl_DSMZ_unitig_0_quiver_consensus_3290006_3288423 or gnl_DSMZ_unitig_0_quiver_consensus_516676_518130 or gnl_DSMZ_unitig_0_quiver_consensus_912853_911351
   KEGG R04963; MetaNetX MNXR109254

36. (3R)-3-Hydroxydodecanoyl-[acyl-carrier-protein]:NADP+ oxidoreductase, EC 2.3.1.86
   NADP + D-3-Hydroxydodecanoyl-[acp] <-> H+ + NADPH + 3-oxododecanoyl-acp  (cytosol)
   Genes: gnl_DSMZ_unitig_0_quiver_consensus_1211454_1209952 or gnl_DSMZ_unitig_0_quiver_consensus_1603439_1601883 or gnl_DSMZ_unitig_0_quiver_consensus_230616_232151 or gnl_DSMZ_unitig_0_quiver_consensus_2468407_2469864 or gnl_DSMZ_unitig_0_quiver_consensus_3286444_3284924 or gnl_DSMZ_unitig_0_quiver_consensus_3290006_3288423 or gnl_DSMZ_unitig_0_quiver_consensus_511825_511067 or gnl_DSMZ_unitig_0_quiver_consensus_516676_518130 or gnl_DSMZ_unitig_0_quiver_consensus_912853_911351
   KEGG R04964; MetaNetX MNXR94942

37. fatty-acyl-ACP hydrolase, EC 3.1.2.14
   H2O + Decanoyl-ACP -> H+ + ACP + Decanoate  (cytosol)
   KEGG R08158; MetaNetX MNXR111735

38. fatty-acid--CoA ligase (decanoate), peroxisomal, EC 6.2.1.2, 6.2.1.3
   ATP + CoA + Decanoate -> PPi + H+ + AMP + Decanoyl-CoA  (cytosol)
   Genes: gnl_DSMZ_unitig_0_quiver_consensus_1211454_1209952 or gnl_DSMZ_unitig_0_quiver_consensus_3286483_3284906 or gnl_DSMZ_unitig_0_quiver_consensus_3289985_3288405 or gnl_DSMZ_unitig_0_quiver_consensus_516706_518142 or gnl_DSMZ_unitig_0_quiver_consensus_912892_911357
   MetaNetX MNXR118203

39. fatty-acyl-ACP hydrolase, EC 3.1.2.14
   H2O + Octanoyl-ACP -> H+ + ACP + octanoate  (cytosol)
   KEGG R08157; MetaNetX MNXR111734

40. octanoyl-CoA ligase, EC 6.2.1.2, 6.2.1.3
   ATP + CoA + octanoate -> PPi + H+ + AMP + Octanoyl-CoA  (cytosol)
   Genes: gnl_DSMZ_unitig_0_quiver_consensus_1211454_1209952 or gnl_DSMZ_unitig_0_quiver_consensus_3286483_3284906 or gnl_DSMZ_unitig_0_quiver_consensus_3289985_3288405 or gnl_DSMZ_unitig_0_quiver_consensus_516706_518142 or gnl_DSMZ_unitig_0_quiver_consensus_912892_911357
   MetaNetX MNXR99205

41. (3R)-3-Hydroxypalmitoyl-[acyl-carrier-protein] hydro-lyase, EC 2.3.1.86
   HMA <-> H2O + (2E)-Tetradecenoyl-[acp]  (cytosol)
   Genes: gnl_DSMZ_unitig_0_quiver_consensus_1211454_1209952 or gnl_DSMZ_unitig_0_quiver_consensus_1603439_1601883 or gnl_DSMZ_unitig_0_quiver_consensus_230616_232151 or gnl_DSMZ_unitig_0_quiver_consensus_2468407_2469864 or gnl_DSMZ_unitig_0_quiver_consensus_3286444_3284924 or gnl_DSMZ_unitig_0_quiver_consensus_3290006_3288423 or gnl_DSMZ_unitig_0_quiver_consensus_516676_518130 or gnl_DSMZ_unitig_0_quiver_consensus_912853_911351
   KEGG R04568; MetaNetX MNXR94879